One subsystem of BU (cumbof/muODE), a genome-scale metabolic model of an organism or community that the file does not name: 4 reactions and 3 genes.

- ATP + L-Glutamate + NH3 → H+ + ADP + Phosphate + L-Glutamine in the cytosol. L-Glutamate:ammonia ligase (ADP-forming) (EC 6.3.1.2), encoded by CP102263_1_3132 or CP102263_1_3626. KEGG R00253; MetaNetX MNXR100024.
- L-Aspartate → NH3 + Fumarate in the cytosol. L-Aspartate ammonia-lyase (EC 3.5.1.38, 3.5.1.1), encoded by CP102263_1_3350. KEGG R00490; MetaNetX MNXR96099.
- ATP + NH3 + Undecaprenyl-diphospho-N-acetylmuramoyl-(N-acetylglucosamine)-L-alanyl-D-glutamyl-L-lysyl-D-alanyl-D-alanine → H+ + ADP + Phosphate + Undecaprenyl-diphospho-N-acetylmuramoyl-(N-acetylglucosamine)-L-alanyl-D-glutaminyl-L-lysyl-D-alanyl-D-alanine in the cytosol. glutamine synthetase, putative (EC 6.3.1.2), encoded by CP102263_1_3132 or CP102263_1_3626.
- ATP + NH3 + Undecaprenyl-diphospho-N-acetylmuramoyl--N-acetylglucosamine-L-ala-D-glu-meso-2-6-diaminopimeloyl-D-ala-D-ala → H+ + ADP + Phosphate + Undecaprenyl-diphospho-N-acetylmuramoyl-(N-acetylglucosamine)-L-alanyl-D-glutaminyl-meso-2,6-diaminopimeloyl-D-alanyl-D-alanine in the cytosol. glutamine synthetase, putative (EC 6.3.1.2), encoded by CP102263_1_3132 or CP102263_1_3626.

Genes: CP102263_1_3132, CP102263_1_3626, CP102263_1_3350

Subsystem: L-aspartate degradation II (aerobic)